AGORA 1.03 Geobacillus vulcani PSS1: Plant polysaccharide degradation
Organism: Geobacillus vulcani PSS1
7 reactions and 4 genes.

1. arabinotriose arabinosidase
   Arabinotriose + 2 H2O -> 3 L-arabinose  (extracellular space)
   Genes: g.241237.CDS.2008

2. Alpha-galactosidase (EC 3.2.1.22)
   H2O + mannotriose (beta-1,4) <-> D-Galactose + Melibiose  (cytosol)
   Genes: g.241237.CDS.2747

3. a-galactosidase (stachyose)
   H2O + Stachyose <-> D-Galactose + Raffinose  (cytosol)
   Genes: g.241237.CDS.2747

4. Raffinose galactohydrolase, EC 3.2.1, 3.2.1.22
   H2O + Raffinose -> D-Galactose + Sucrose  (cytosol)
   Genes: g.241237.CDS.2747

5. sucrose hydrolyzing enzyme, EC 2.4.1.10, 2.4.1.4, 2.4.1.9
   H2O + Sucrose -> D-Fructose + D-glucose  (cytosol)
   Genes: g.241237.CDS.3441

6. raffinose hydrolyzing enzyme, EC 3.2.1.26
   H2O + Raffinose -> D-Fructose + Melibiose  (cytosol)
   Genes: g.241237.CDS.1499

7. a-galactosidase (melibiose), EC 3.2.1.22
   H2O + Melibiose -> D-Galactose + D-glucose  (cytosol)
   Genes: g.241237.CDS.2747